AGORA 1.03 Mitsuokella jalaludinii DSM 13811: Valine, leucine, and isoleucine metabolism
Organism: Mitsuokella jalaludinii DSM 13811
22 reactions and 12 genes.

1. (R)-2,3-Dihydroxy-3-methylpentanoate:NADP+ oxidoreductase
   (R)-2,3-Dihydroxy-3-methylpentanoate + NADP+ <-> (R)-3-Hydroxy-3-methyl-2-oxopentanoate + H+ + NADPH  (cytosol)
   Genes: g.241944.CDS.1913 or g.241944.CDS.1913

2. (S)-2-Aceto-2-hydroxybutanoate isomerase
   (S)-2-Aceto-2-hydroxybutanoate <-> (R)-3-Hydroxy-3-methyl-2-oxopentanoate  (cytosol)
   Genes: g.241944.CDS.1913 or g.241944.CDS.1913

3. dihydroxy-acid dehydratase (2,3-dihydroxy-3-methylbutanoate), EC 4.2.1.9
   (R)-2,3-Dihydroxy-3-methylbutanoate -> 3-methyl-2-oxobutanoate + H2O  (cytosol)
   Genes: g.241944.CDS.1329

4. 3-methyl-2-oxobutanoate synthase
   3-Carboxy-3-hydroxy-4-methylpentanoate + CoA + H+ <-> 3-methyl-2-oxobutanoate + Acetyl-CoA + H2O  (cytosol)
   Genes: g.241944.CDS.1184

5. 2-oxoisovalerate dehydrogenase (acylating; 3-methyl-2-oxobutanoate), EC 1.2.1.25
   3-methyl-2-oxobutanoate + CoA + NAD+ -> CO2 + isobutyryl-CoA(4-) + NADH  (cytosol)

6. Valine Transaminase, EC 2.6.1.42, 2.6.1.6
   2-Oxoglutarate + L-valine <-> 3-methyl-2-oxobutanoate + L-glutamate(1-)  (cytosol)
   Genes: g.241944.CDS.237

7. Isoleucine Transaminase, EC 2.6.1.42
   2-Oxoglutarate + L-isoleucine <-> 3-methyl-2-oxopentanoate + L-glutamate(1-)  (cytosol)
   Genes: g.241944.CDS.237

8. 2-oxoisovalerate dehydrogenase (acylating; 3-methyl-2-oxopentanoate), EC 1.2.1, 1.2.1.25
   3-methyl-2-oxopentanoate + CoA + NAD+ -> 2-methylbutanoyl-CoA(4-) + CO2 + NADH  (cytosol)
   Genes: unknown gene

9. Leucine Transaminase, EC 2.6.1.42, 2.6.1.6, 2.6.1.67
   2-Oxoglutarate + L-leucine <-> 4-methyl-2-oxopentanoate + L-glutamate(1-)  (cytosol)
   Genes: g.241944.CDS.237

10. 2-oxoisovalerate dehydrogenase (acylating; 4-methyl-2-oxopentaoate), EC 1.2.1, 1.2.1.25
   4-methyl-2-oxopentanoate + CoA + NAD+ <-> CO2 + Isovaleryl-CoA + NADH  (cytosol)
   Genes: unknown gene

11. Dihydroxy-acid dehydratase (2,3-dihydroxy-3-methylpentanoate), EC 4.2.1.9
   (R)-2,3-Dihydroxy-3-methylpentanoate -> 3-methyl-2-oxopentanoate + H2O  (cytosol)
   Genes: g.241944.CDS.1329

12. 3-isopropylmalate dehydrogenase (EC 1.1.1.85)
   3-Carboxy-2-hydroxy-4-methylpentanoate + NAD+ <-> 3-Carboxy-4-methyl-2-oxopentanoate + H+ + NADH  (cytosol)
   Genes: g.241944.CDS.1648 or g.241944.CDS.1648

13. 2-Oxo-4-methyl-3-carboxypentanoate decarboxylation, EC 1.1.1.85
   3-Carboxy-4-methyl-2-oxopentanoate + H+ -> 4-methyl-2-oxopentanoate + CO2  (cytosol)
   Genes: g.241944.CDS.1648

14. 3-isopropylmalate dehydratase, EC 4.2.1.33
   3-Carboxy-2-hydroxy-4-methylpentanoate <-> 2-Isopropylmaleate + H2O  (cytosol)
   Genes: g.241944.CDS.1128 or g.241944.CDS.1245 or (g.241944.CDS.1245 and g.241944.CDS.1128)

15. 2-isopropylmalate hydratase, EC 4.2.1.33
   2-Isopropylmaleate + H2O <-> 3-Carboxy-3-hydroxy-4-methylpentanoate  (cytosol)
   Genes: g.241944.CDS.1128 or g.241944.CDS.1245 or (g.241944.CDS.1128 and g.241944.CDS.1245)

16. ketol-acid reductoisomerase (2,3-dihydroxy-3-methylbutanoate), EC 1.1.1.383, 1.1.1.86
   (R)-2,3-Dihydroxy-3-methylbutanoate + NADP+ <-> (S)-2-Acetolactate + H+ + NADPH  (cytosol)
   Genes: g.241944.CDS.1913 or g.241944.CDS.1913

17. 2-Acetolactate pyruvate-lyase (carboxylating), EC 2.2.1.6
   (S)-2-Acetolactate + Thiamine diphosphate <-> Hydroxy ethyl Thiamin diphosphate + pyruvate  (cytosol)
   Genes: (g.241944.CDS.1865 or g.241944.CDS.150) and (g.241944.CDS.773 or g.241944.CDS.1133)

18. (S)-2-Aceto-2-hydroxybutanoate pyruvate-lyase (carboxylating)
   2-Oxobutanoate + Hydroxy ethyl Thiamin diphosphate <-> (S)-2-Aceto-2-hydroxybutanoate + Thiamine diphosphate  (cytosol)
   Genes: (g.241944.CDS.1865 or g.241944.CDS.150) and (g.241944.CDS.1133 or g.241944.CDS.773)

19. pyruvatethiamin diphosphate acetaldehydetransferase
   H+ + pyruvate + Thiamine diphosphate -> CO2 + Hydroxy ethyl Thiamin diphosphate  (cytosol)
   Genes: (g.241944.CDS.1133 or g.241944.CDS.773) and (g.241944.CDS.1865 or g.241944.CDS.150)

20. (S)-2-Acetolactate isomerase
   (S)-2-Acetolactate <-> 2-Oxo-3-hydroxyisovalerate  (cytosol)
   Genes: g.241944.CDS.1913

21. ketol-acid reductoisomerase (2,3-dihydroxy-3-methylbutanoate)
   (R)-2,3-Dihydroxy-3-methylbutanoate + NADP+ <-> 2-Oxo-3-hydroxyisovalerate + H+ + NADPH  (cytosol)
   Genes: g.241944.CDS.1913 or g.241944.CDS.1913

22. 2-Methylacetyl-CoA thiolase, EC 2.3.1.16, 2.3.1.9
   2-methylacetoacetyl-CoA(4-) + CoA -> Acetyl-CoA + Propanoyl-CoA  (cytosol)
   Genes: g.241944.CDS.1083

Genes: g.241944.CDS.1913, g.241944.CDS.1184, g.241944.CDS.1865, g.241944.CDS.150, g.241944.CDS.1133, g.241944.CDS.773, g.241944.CDS.1329, g.241944.CDS.237, g.241944.CDS.1648, g.241944.CDS.1128, g.241944.CDS.1245, g.241944.CDS.1083